Cysteine and methionine metabolism in Haemophilus influenzae CGSHiCZ412602
Subsystem of 1295140.4 (emmamglass/Bacterial_Pathogens_GENRE_Database), a genome-scale metabolic model of Haemophilus influenzae CGSHiCZ412602. It holds 27 reactions and 27 genes.
The model file names no subsystems; reactions are grouped by the subsystem or pathway that their identifiers have in BiGG, VMH, KEGG or MetaCyc, so a group may be only a fragment of its pathway.
The model names genes by KEGG entries, such as hia:H733_0008. These are probably homologs, not this organism's own genes.

reaction | equation | compartment | EC | gene rule | PMID
rxn01735_c: L-Cystine L-Cysteine-Lyase (Deaminating) | L-Cystine + H2O <=> Thiocysteine + NH3 + Pyruvate | cytosol | 4.4.1.1, 4.4.1.8 | hia:H733_0008 or hit:NTHI1275 | -
rxn02229_c: 3-Mercaptopyruvate:cyanide sulfurtransferase | Mercaptopyruvate + Sulfite <=> Pyruvate + H2S2O3 | cytosol | 2.8.1.2 | frf:LO80_06760 | -
rxn04934_c: (R)-2-hydroxyacid:NAD+ oxidoreductase | (2R)-3-Sulfolactate + NAD <=> 3-Sulfopyruvate + NADH + H+ | cytosol | 1.1.1.272, 1.1.1.337 | hia:H733_1245 | -
rxn33740_c: L-Cysteate:2-oxoglutarate aminotransferase | L-Cysteate + 2-Oxoglutarate <=> L-Glutamate + 3-Sulfopyruvate | cytosol | 2.6.1.1 | hia:H733_1208 | -
rxn33295_c: 3-Sulfino-L-Alanine:2-Oxoglutarate Aminotransferase | 3-Sulfinoalanine + 2-Oxoglutarate <=> 3-Sulfinopyruvate + L-Glutamate | cytosol | 2.6.1.1 | hia:H733_1208 | -
rxn34671_c: CGT | L-Glutamate + Mercaptopyruvate <=> 2-Oxoglutarate + L-Cysteine | cytosol | 2.6.1.1, 2.6.1.3 | hia:H733_1208 | -
rxn33352_c: L-Cysteine Hydrogen-Sulfide-Lyase (Deaminating; Pyruvate-Forming) | L-Cysteine + H2O => Pyruvate + H2S + NH3 + H+ | cytosol | 4.1.99.1, 4.4.1.1, 4.4.1.28 | hia:H733_0008 or hit:NTHI1275 | -
rxn32343_c: Cysteine Synthase | H2S + O-Acetyl-L-serine => Acetate + L-Cysteine | cytosol | 2.5.1.47, 2.5.1.65 | hit:NTHI1269 or pfla:Pflav_073950 or thap:FNC98_15825 | -
rxn33298_c: O-Acetyl-L-Homoserine Succinate-Lyase (Adding Cysteine) | O-Acetyl-L-homoserine + L-Cysteine => Acetate + H+ + Cystathionine | cytosol | 2.5.1.48 | hia:H733_0649 | -
rxn28045_c: O-Succinylhomoserine (Thiol)-Lyase | L-Cysteine + O-Succinyl-L-homoserine => Succinate + H+ + (2R)-2-azaniumyl-4-{[(2R)-2-azaniumyl-2-carboxylatoethyl]sulfanyl}butanoate | cytosol | 2.5.1.48, 4.2.99.9 | hia:H733_0649 | -
rxn30634_c: Beta-cystathionase | (2R)-2-azaniumyl-4-{[(2R)-2-azaniumyl-2-carboxylatoethyl]sulfanyl}butanoate + H2O => Homocysteine + NH3 + Pyruvate | cytosol | 4.4.1.8 | hia:H733_0008 or hit:NTHI1275 | -
rxn35284_c: 5-Methyltetrahydropteroyltriglutamate---Homocysteine S-Methyltransferase | 5-Methyltetrahydropteroyltri-L-glutamate + Homocysteine => Tetrahydropteroyltri-L-glutamate + L-Methionine | cytosol | 2.1.1.14 | hay:C3V42_01665 or hia:H733_0783 | -
rxn35345_c: 5-Methyltetrahydrofolate:L-homocysteine S-methyltransferase | 5-Methyltetrahydrofolate + Homocysteine <=> L-Methionine + Tetrahydrofolate | cytosol | 2.1.1.13 | daa:AKL17_2636 or hix:NTHI723_00595 or hic:NTHIC486_01747 | -
rxn28979_c: Methionine Adenosyltransferase | H2O + ATP + L-Methionine => Phosphate + PPi + S-Adenosyl-L-methionine + H+ | cytosol | 2.5.1.6 | hik:HifGL_001428 | -
rxn35283_c: DNA (cytosine-5-)-methyltransferase | DNA cytosine + S-Adenosyl-L-methionine <=> DNA 5-methylcytosine + S-Adenosyl-homocysteine + H+ | cytosol | 2.1.1.37 | haeg:NCTC8502_01553 or sgq:SGLAD_v1c04160 or hia:H733_1179 or echg:FY206_05140 or plh:VT85_23895 | -
rxn00143_c: S-Adenosyl-L-homocysteine homocysteinylribohydrolase | H2O + S-Adenosyl-homocysteine <=> S-Ribosylhomocysteine + Adenine | cytosol | 3.2.2.9 | hia:H733_1239 | -
rxn30734_c: 5'-methylthioadenosine nucleosidase | H2O + 5-Methylthioadenosine <=> 5-Methylthio-D-ribose + Adenine | cytosol | 3.2.2.16, 3.2.2.9 | hia:H733_1239 | -
rxn14169_c: S-(5-deoxy-D-ribos-5-yl)-L-homocysteine homocysteine-lyase[(4S)-4,5-dihydroxypentan-2,3-dione-forming] | S-Ribosylhomocysteine => N-(3-Oxododecanoyl)homoserine lactone + Homocysteine | cytosol | 4.4.1.21 | hip:CGSHiEE_00530 | -
rxn27683_c: S-Adenosyl-L-Homocysteine Hydrolase | H2O + S-Adenosyl-homocysteine <=> Homocysteine + Adenosine | cytosol | 3.3.1.1 | - | -
rxn30731_c: L-Methionine methanethiol-lyase (deaminating) | H2O + L-Methionine => MTTL + NH3 + 2-Oxobutyrate | cytosol | 4.4.1.11 | cbi:CLJ_B0032 | -
rxn33981_c: Homoserine O-Succinyltransferase | L-Homoserine + Succinyl-CoA => CoA + O-Succinyl-L-homoserine | cytosol | 2.3.1.46 | hit:NTHI1901 | -
rxn27994_c: METBALT-RXN | O-Succinyl-L-homoserine + H2O => NH3 + Succinate + H+ + 2-Oxobutyrate | cytosol | 2.5.1.48, 4.3.1.- | hia:H733_0649 | -
rxn01303_c: Acetyl-CoA:L-homoserine O-acetyltransferase | Acetyl-CoA + L-Homoserine => CoA + O-Acetyl-L-homoserine | cytosol | 2.3.1.31 | hit:NTHI1901 | -
rxn00426_c: L-Serine hydro-lyase (deaminating) | L-Serine <=> Dehydroalanine + H2O | cytosol | 4.3.1.17 | hia:H733_0184 | -
rxn27109_c: Serine Acetyltransferase | Acetyl-CoA + L-Serine <=> CoA + O-Acetyl-L-serine | cytosol | 2.3.1.30 | hie:R2846_0392 | -
rxn28988_c: Putrescine Aminopropyltransferase | Putrescine + S-Adenosylmethioninamine <=> 5-Methylthioadenosine + Spermidine + H+ | cytosol | 2.5.1.16 | asl:Aeqsu_0045 | -
rxn34576_c: S-Adenosylmethioninamine:Spermidine 3-Aminopropyltransferase | Spermine + H+ + 5-Methylthioadenosine <=> Spermidine + S-Adenosylmethioninamine | cytosol | 2.5.1.16, 2.5.1.22 | asl:Aeqsu_0045 | -

Genes: hia:H733_0008, hit:NTHI1275, hia:H733_1245, haeg:NCTC8502_01553, sgq:SGLAD_v1c04160, hia:H733_1179, echg:FY206_05140, plh:VT85_23895, hay:C3V42_01665, hia:H733_0783, daa:AKL17_2636, hix:NTHI723_00595, hic:NTHIC486_01747, asl:Aeqsu_0045, hia:H733_0649, hik:HifGL_001428, hit:NTHI1269, pfla:Pflav_073950, thap:FNC98_15825, hit:NTHI1901, frf:LO80_06760, cbi:CLJ_B0032, hia:H733_1208, hip:CGSHiEE_00530, hia:H733_0184, hie:R2846_0392, hia:H733_1239